Methane metabolism - Synechococcus sp. NIES-970
KEGG pathway synn00680
Organism: Synechococcus sp. NIES-970 (Prokaryotes > Bacteria > Cyanobacteriota > Picosynechococcus)
Genes are placed on KEGG's reference pathway by orthology. The organism may not use every step.
Class: Metabolism > Energy metabolism

Methane is metabolized principally by methanotrophs and methanogens in the global carbon cycle. Methanotrophs consume methane as the only source of carbon, while methanogens produce methane as a metabolic byproduct. Methylotrophs, which are microorganisms that can obtain energy for growth by oxidizing one-carbon compounds, such as methanol and methane, are situated between methanotrophs and methanogens. Methanogens can obtain energy for growth by converting a limited number of substrates to methane under anaerobic conditions. Three types of methanogenic pathways are known: CO2 to methane, methanol to methane, and acetate to methane. Methanogens use 2-mercaptoethanesulfonate (CoM; coenzyme M) as the terminal methyl carrier in methanogenesis and have four enzymes for CoM biosynthesis. Coenzyme B-Coenzyme M heterodisulfide reductase (Hdr), requiring for the final reaction steps of methanogenic pathway, is divided into two types: cytoplasmic HdrABC in most methanogens and membrane-bound HdrED in Methanosarcina species. In methanotrophs and methyltrophs methane is oxidized to form formaldehyde, which is at the diverging point for further oxidation to CO2 for energy source and assimilation for biosynthesis. There are three pathways that convert formaldehyde to C2 or C3 compounds: serine pathway, ribulose monophosphate pathway, and xylulose monophosphate pathway. The first two pathways are found in prokaryotes and the third is found in yeast. As a special case of methylotrophs, various amines can be used as carbon sources in trimethylamine metabolism.

Formaldehyde assimilation, serine pathway (module M00346, partly present)
1. Glycine => L-Serine. 5,10-Methylenetetrahydrofolate + Glycine + H2O <=> Tetrahydrofolate + L-Serine (R00945, EC 2.1.2.1). Catalysed by glycine hydroxymethyltransferase: glyA (NIES970_04630).
2. L-Serine => Hydroxypyruvate. L-Serine + Glyoxylate <=> Hydroxypyruvate + Glycine (R00588, EC 2.6.1.45). Catalysed by alanine-glyoxylate transaminase / serine-glyoxylate transaminase / serine-pyruvate transaminase: NIES970_00700.
3. Hydroxypyruvate => D-Glycerate. Reaction R01388. No gene is listed for this step.
4. D-Glycerate => 2-Phospho-D-glycerate. Reaction R08572. No gene is listed for this step.
5. 2-Phospho-D-glycerate <=> Phosphoenolpyruvate. 2-Phospho-D-glycerate <=> Phosphoenolpyruvate + H2O (R00658, EC 4.2.1.11). Catalysed by enolase 1/2/3: eno (NIES970_03690).
6. Phosphoenolpyruvate => Oxaloacetate. Orthophosphate + Oxaloacetate <=> H2O + Phosphoenolpyruvate + CO2 (R00345, EC 4.1.1.31). Catalysed by phosphoenolpyruvate carboxylase: ppc (NIES970_17120).
7. Oxaloacetate => (S)-Malate. (S)-Malate + NAD+ <=> Oxaloacetate + NADH + H+ (R00342, EC 1.1.1.37). Catalysed by malate dehydrogenase: mdh (NIES970_15660).
8. (S)-Malate => L-Malyl-CoA. Reaction R01256. No gene is listed for this step.
9. L-Malyl-CoA => Glyoxylate. Reaction R00473. No gene is listed for this step.
10. Glyoxylate => Glycine. Reaction R00588 (NIES970_00700), as in step 2 of module M00346.

Formaldehyde assimilation, xylulose monophosphate pathway (module M00344, partly present)
1. Formaldehyde => Glycerone. Reaction R01440. No gene is listed for this step.
2. Glycerone => Glycerone phosphate. Reaction R01011. No gene is listed for this step.
3. Glycerone phosphate <=> D-Fructose 1,6-bisphosphate. D-Fructose 1,6-bisphosphate <=> Glycerone phosphate + D-Glyceraldehyde 3-phosphate (R01068, EC 4.1.2.13). Catalysed by fructose-bisphosphate aldolase, class II: fba (NIES970_14590); fructose-bisphosphate aldolase, class I: fbaB_2 (NIES970_26440).
4. D-Fructose 1,6-bisphosphate => D-Fructose 6-phosphate. D-Fructose 1,6-bisphosphate + H2O <=> D-Fructose 6-phosphate + Orthophosphate (R00762, EC 3.1.3.11). Catalysed by fructose-1,6-bisphosphatase I: fbp (NIES970_03860); fructose-1,6-bisphosphatase II / sedoheptulose-1,7-bisphosphatase: NIES970_01140.

Further reactions
- Acetate <=> Acetyl-CoA. ATP + Acetate + CoA <=> AMP + Diphosphate + Acetyl-CoA (R00235, EC 6.2.1.1). Catalysed by acetyl-CoA synthetase: acsA (NIES970_22890).
- 5-Amino-6-(1-D-ribitylamino)uracil => 5-Amino-5-(4-hydroxybenzyl)-6-(D-ribitylimino)-5,6-dihydrouracil. 5-Amino-6-(1-D-ribitylamino)uracil + L-Tyrosine + S-Adenosyl-L-methionine <=> 5-Amino-5-(4-hydroxybenzyl)-6-(D-ribitylimino)-5,6-dihydrouracil + Iminoglycine + L-Methionine + 5'-Deoxyadenosine (R12161, EC 2.5.1.147). Catalysed by 5-amino-6-(D-ribitylamino)uracil---L-tyrosine 4-hydroxyphenyl transferase: NIES970_22200.
- 5-Amino-5-(4-hydroxybenzyl)-6-(D-ribitylimino)-5,6-dihydrouracil => 7,8-Didemethyl-8-hydroxy-5-deazariboflavin. 5-Amino-5-(4-hydroxybenzyl)-6-(D-ribitylimino)-5,6-dihydrouracil + S-Adenosyl-L-methionine <=> 7,8-Didemethyl-8-hydroxy-5-deazariboflavin + Ammonia + L-Methionine + 5'-Deoxyadenosine (R12162, EC 4.3.1.32). Catalysed by 7,8-didemethyl-8-hydroxy-5-deazariboflavin synthase: NIES970_17150.
- (2R)-O-Phospho-3-sulfolactate => (2R)-3-Sulfolactate. (2R)-O-Phospho-3-sulfolactate + H2O <=> (2R)-3-Sulfolactate + Orthophosphate (R05789, EC 3.1.3.71). Catalysed by 2-phosphosulfolactate phosphatase: comB (NIES970_20890).
- (2R)-3-Sulfolactate => 3-Sulfopyruvate. (2R)-3-Sulfolactate + NAD+ <=> 3-Sulfopyruvate + NADH + H+ (R07136, EC 1.1.1.37). Catalysed by malate dehydrogenase: mdh.
- D-Fructose 6-phosphate => D-Fructose 1,6-bisphosphate. ATP + D-Fructose 6-phosphate <=> ADP + D-Fructose 1,6-bisphosphate (R00756, EC 2.7.1.11). Catalysed by ATP-dependent phosphofructokinase / diphosphate-dependent phosphofructokinase: pfkA (NIES970_02110).
- 3-Phospho-D-glycerate => 3-Phosphonooxypyruvate. 3-Phospho-D-glycerate + NAD+ <=> 3-Phosphonooxypyruvate + NADH + H+ (R01513, EC 1.1.1.95). Catalysed by D-3-phosphoglycerate dehydrogenase / 2-oxoglutarate reductase: serA (NIES970_10970).
- L-Serine => 5,10-Methylenetetrahydromethanopterin. L-Serine + 5,6,7,8-Tetrahydromethanopterin <=> 5,10-Methylenetetrahydromethanopterin + Glycine + H2O (R09099, EC 2.1.2.1). Catalysed by glycine hydroxymethyltransferase: glyA.
- 2-Phospho-D-glycerate <=> 3-Phospho-D-glycerate (R01518, EC 5.4.2.12). Catalysed by 2,3-bisphosphoglycerate-independent phosphoglycerate mutase: gpm (NIES970_23670).
- Pyruvate => Phosphoenolpyruvate. ATP + Pyruvate + H2O <=> AMP + Phosphoenolpyruvate + Orthophosphate (R00199, EC 2.7.9.2). Catalysed by pyruvate, water dikinase: NIES970_09760, ppsA (NIES970_03980).
- S-(Hydroxymethyl)glutathione => S-Formylglutathione. S-(Hydroxymethyl)glutathione + NAD+ <=> S-Formylglutathione + NADH + H+ (R06983, EC 1.1.1.284). Catalysed by S-(hydroxymethyl)glutathione dehydrogenase / alcohol dehydrogenase: NIES970_11730.
- S-Formylglutathione => Formate. S-Formylglutathione + H2O <=> Formate + Glutathione (R00527, EC 3.1.2.12). Catalysed by S-formylglutathione hydrolase: NIES970_11740.

Compounds on the reference map, across all species
CO2; Pyruvate; Acetyl-CoA; Acetate; Oxaloacetate; Glycine; Glyoxylate; Formate; L-Serine; Formaldehyde; Phosphoenolpyruvate; L-Tyrosine; D-Fructose 6-phosphate; Tetrahydrofolate; Glycerone phosphate; D-Glyceraldehyde 3-phosphate; Methanol; 5,10-Methylenetetrahydrofolate; (S)-Malate; Hydroxypyruvate; Glycerone; 3-Phospho-D-glycerate; D-Ribulose 5-phosphate; Methylamine; Acetyl phosphate; D-Xylulose 5-phosphate; CO; D-Glycerate; 2-Oxoadipate; D-Fructose 1,6-bisphosphate; Tyramine; Dimethylamine; Trimethylamine; Sulfoacetaldehyde; 2-Phospho-D-glycerate; Methanofuran; Coenzyme F420; Formylmethanofuran; O-Phospho-L-serine; S-Formylglutathione; N-Methyl-L-glutamate; Reduced coenzyme F420; Trimethylamine N-oxide; 5,6,7,8-Tetrahydromethanopterin; 5-Formyl-5,6,7,8-tetrahydromethanopterin; Methane; 3-Phosphonooxypyruvate; Coenzyme M; 2-(Methylthio)ethanesulfonate; 5,10-Methenyltetrahydromethanopterin; L-Malyl-CoA; 5,10-Methylenetetrahydromethanopterin; 5-Methyl-5,6,7,8-tetrahydromethanopterin; Coenzyme B; 5-Amino-6-(1-D-ribitylamino)uracil; Coenzyme M 7-mercaptoheptanoylthreonine-phosphate heterodisulfide; 3-Sulfopyruvate; D-arabino-Hex-3-ulose 6-phosphate; (2R)-O-Phospho-3-sulfolactate; (2R)-3-Sulfolactate; S-(Hydroxymethyl)glutathione; (R)-(Homo)2-citrate; 2-Oxopimelate; 2-Oxosuberate; 7-Oxoheptanoic acid; 7-Mercaptoheptanoic acid; 7-Mercaptoheptanoylthreonine; (-)-threo-Iso(homo)2-citrate; (R)-(Homo)3-citrate; (-)-threo-Iso(homo)3-citrate; 5-Methyl-H4SPT; Tetrahydrosarcinapterin; Coenzyme F420-3; Coenzyme F420-1; Coenzyme F420-0; 7,8-Didemethyl-8-hydroxy-5-deazariboflavin; (2S)-Lactyl-2-diphospho-5'-guanosine; (2S)-2-Phospholactate; cis-(Homo)2-aconitate; cis-(Homo)3-aconitate; gamma-Glutamyltyramine; (5-Formylfuran-3-yl)methyl phosphate; [5-(Aminomethyl)furan-3-yl]methyl phosphate; [5-(Aminomethyl)furan-3-yl]methyl diphosphate; (4-{4-[2-(gamma-L-Glutamylamino)ethyl]phenoxymethyl}furan-2-yl)methanamine; 5-Amino-5-(4-hydroxybenzyl)-6-(D-ribitylimino)-5,6-dihydrouracil; Dehydro coenzyme F420-0; Enolpyruvoyl-2-diphospho-5'-guanosine

Related pathways
- Glycolysis / Gluconeogenesis; Pentose phosphate pathway; Glycine, serine and threonine metabolism; Lysine biosynthesis; Glyoxylate and dicarboxylate metabolism; Other carbon fixation pathways; Riboflavin metabolism; Folate biosynthesis; Nitrogen metabolism; Sulfur metabolism
